Path2Models BMID000000141959: Chloroalkane and chloroalkene degradation
Organism: Hyphomonas neptunium (strain ATCC 15444)
14 reactions and 7 genes.
The model assigns no subsystems; reactions are grouped by the KEGG pathway of their KEGG reaction, so a group may be only a fragment of its pathway. Arrows are two-way because the pipeline did not curate directions.

- H2O + (E)-1,3-dichloropropene <=> H(+) + Cl(-) + 3-chloroprop-2-en-1-ol in the intracellular. trans-1,3-Dichloropropene chlorohydrolase (EC 3.8.1.5), encoded by HNE_0985.
- H(+) + NADH(2-) + trans-3-Chloroallyl aldehyde <=> 3-chloroprop-2-en-1-ol + NAD(+) in the intracellular. trans-3-Chloro-2-propene-1-ol:NAD+ oxidoreductase (EC 1.1.1.1), encoded by HNE_0560.
- H(+) + NADH(2-) + acetyl-CoA(4-) <=> CoA + oxirane + NAD(+) in the intracellular. R05351 (EC 1.1.1.-), encoded by HNE_1435.
- H(+) + NADH(2-) + cis-3-Chloroallyl aldehyde <=> cis-3-chloroprop-2-en-1-ol + NAD(+) in the intracellular. cis-3-chloro-2-propene-1-ol:NAD+ oxidoreductase (EC 1.1.1.1), encoded by HNE_0560.
- H2O + (Z)-1,3-dichloropropene <=> H(+) + Cl(-) + cis-3-chloroprop-2-en-1-ol in the intracellular. cis-1,3-Dichloropropene chlorohydrolase (EC 3.8.1.5), encoded by HNE_0985.
- H2O + 1,2-dichloroethane <=> H(+) + 2-chloroethanol + Cl(-) in the intracellular. 1,2-Dichloroethane halidohydrolase (EC 3.8.1.5), encoded by HNE_0985 or MetaCyc_GI69_985_MONOMER.
- 2 H(+) + chloroacetaldehyde + 2 ferrocytochrome c <=> 2 ferricytochrome c + 2-chloroethanol in the intracellular. 2-chloroethanol:cytochrome c oxidoreductase (EC 1.1.2.8), encoded by HNE_0129.
- 2 H(+) + 2 a reduced cytochrome cL + chloroacetaldehyde <=> 2-chloroethanol + 2 Cytochrome cL in the intracellular. 2-chloroethanol:cytochrome c oxidoreductase (EC 1.1.2.7), encoded by HNE_0129.
- 4 H(+) + 3 Cl(-) + glyoxylate + NAD(+) <=> H(+) + NADH(2-) + trichloroethene + H2O + dioxygen in the intracellular. toluene dioxygenase (EC 1.14.12.11), encoded by HNE_1888.
- 5 H(+) + 2 formate + 3 Cl(-) + NAD(+) <=> H(+) + NADH(2-) + trichloroethene + 2 H2O + dioxygen in the intracellular. toluene dioxygenase (EC 1.14.12.11), encoded by HNE_1888.
- 2 H(+) + NADH(2-) + chloroacetate <=> chloroacetaldehyde + H2O + NAD(+) in the intracellular. Chloroacetaldehyde:NAD+ oxidoreductase (EC 1.2.1.-, 1.2.1.3), encoded by HNE_3109.
- H(+) + glycolate + Cl(-) <=> chloroacetate + H2O in the intracellular. Chloroacetic acid halidohydrolase (EC 3.8.1.10, 3.8.1.2, 3.8.1.3, 3.8.1.9), no gene assigned.
- H2O + trans-3-Chloroallyl aldehyde <=> 2 H(+) + 3-chloroacrylate in the intracellular. R05237 (EC 1.2.1.3), encoded by HNE_3109.
- H2O + cis-3-Chloroallyl aldehyde <=> 2 H(+) + cis-3-Chloroacrylic acid in the intracellular. R05238 (EC 1.2.1.3), encoded by HNE_3109.

Genes: HNE_1435, HNE_0985, HNE_0560, HNE_3109, MetaCyc_GI69_985_MONOMER, HNE_0129, HNE_1888